One subsystem of AGORA2 Acinetobacter nosocomialis NIPH 2119, a genome-scale metabolic model of Acinetobacter nosocomialis NIPH 2119, version 2.01: 14 reactions and 15 genes.

reaction | equation | compartment | EC | gene rule | PMID
formamidase | Formamide + H2O → Formate + Ammonium | cytosol | 3.5.1.49 | - | -
Formate Dehydrogenase | Formate + NAD+ → CO2 + NADH | cytosol | 1.2.1.2 | F984_RS04485 or F984_RS04490 | -
glu-L[c]:ferredoxin oxidoreductase (transaminating) | Oxidized ferredoxin + 2 L-glutamate ⇌ 2-Oxoglutarate + Reduced ferredoxin + L-glutamine | cytosol | 1.4.7.1 | F984_RS07380 | -
Glyoxylate synthase, reversible | CoA + H+ + L-malate ⇌ Acetyl-CoA + glyoxylate + H2O | cytosol | 2.3.3.9 | F984_RS10185 | -
Glyoxylate Oxidase | glyoxylate + H2O + NAD+ → 2 H+ + NADH + oxalate(2-) | cytosol | - | F984_RS13610 or F984_RS12875 or F984_RS16045 or F984_RS07015 or F984_RS05275 | -
Glycolate dehydrogenase (NAD) | glyoxylate + H+ + NADH → glycolate + NAD+ | cytosol | 1.1.1.26 | F984_RS06155 and F984_RS06155 | -
Glycolate Dehydrogenase (NADP) | glyoxylate + H+ + NADPH → glycolate + NADP+ | cytosol | 1.1.1.79 | F984_RS06155 and F984_RS06155 | -
hydroxypyruvate isomerase | 3-hydroxypyruvate ⇌ 2-Hydroxy-3-oxopropanoate | cytosol | 5.3.1.22 | F984_RS15350 | -
tartronate semialdehyde reductase irreversible | 2-Hydroxy-3-oxopropanoate + H+ + NADH → D-glycerate + NAD+ | cytosol | - | F984_RS08915 | -
(R,R)-tartrate carboxy-lyase (D-glycerate-forming) | H+ + L-tartrate ⇌ CO2 + D-glycerate | cytosol | 4.1.1.73 | F984_RS14160 and F984_RS14160 | -
tartronate semialdehyde reductase, NADP | 2-Hydroxy-3-oxopropanoate + H+ + NADPH ⇌ D-glycerate + NADP+ | cytosol | 1.1.1.60 | F984_RS08915 | -
Phosphoglycolate Phosphatase | 2-phosphonatoglycolate(3-) + H2O → glycolate + phosphate | cytosol | 3.1.3.18 | F984_RS14285 or F984_RS16945 | -
tartrate dehydrogenase | NAD+ + L-tartrate ⇌ H+ + NADH + Oxaloglycolate | cytosol | 1.1.1.93 | F984_RS14160 and F984_RS14160 | -
meso-Tartaric acid:NAD+ oxidoreductase | NAD+ + meso-Tartrate ⇌ H+ + NADH + Oxaloglycolate | cytosol | 1.1.1.93 | F984_RS14160 and F984_RS14160 | -

Genes: F984_RS04485, F984_RS04490, F984_RS07380, F984_RS13610, F984_RS12875, F984_RS16045, F984_RS07015, F984_RS05275, F984_RS10185, F984_RS06155, F984_RS15350, F984_RS14285, F984_RS16945, F984_RS14160, F984_RS08915

Subsystem: Glyoxylate and dicarboxylate metabolism